Genome-scale model of Yarrowia lipolytica W29 (yhong075-sketch/iyali26_gem): Valine, leucine and isoleucine degradation
Organism: Yarrowia lipolytica
19 reactions and 16 genes.

1. 4-methyl-2-oxopentanoate dehydrogenase (R1968), EC 1.2.1.-, 1.2.4.4, 1.8.1.4, 2.3.1.-
   NAD + CoA + 4-methyl-2-oxopentanoate => NADH + CO2 + 3-methylbutanoyl-CoA  (mitochondria)
   Genes: YALI1_D11159g and YALI1_F07630g and YALI1_D26360g and YALI1_D30866g

2. 3-methylbutanoyl-CoA dehydrogenase; (R1971), EC 1.3.8.4
   FAD + 3-methylbutanoyl-CoA => FADH2 + 3-methylcrotonyl-CoA  (mitochondria)
   Genes: COBRAProtein982

3. 3-methylcrotonyl-CoA carboxylase (R1972), EC 6.4.1.4
   ATP + bicarbonate + 3-methylcrotonyl-CoA + H+_p+1 => phosphate + ADP + 3-methylglutaconyl-CoA  (mitochondria)
   Genes: YALI1_B19217g

4. 3-methylglutaconyl-CoA dehydratase (R1973), EC 4.2.1.18
   H2O + 3-methylglutaconyl-CoA => 3-hydroxy-3-methylglutaryl-CoA  (mitochondria)

5. 3-methyl-2-oxopentanoate dehydrogenase (R1969), EC 1.2.1.-, 1.2.4.4, 1.8.1.4, 2.3.1.-
   NAD + 3-methyl-2-oxobutanoate + CoA => NADH + CO2 + 2-methylpropanoyl-CoA  (mitochondria)
   Genes: YALI1_D11159g and YALI1_F07630g and YALI1_D26360g and YALI1_D30866g

6. (S)3-methyl-2-oxopentanoate dehydrogenase (R1970), EC 1.2.1.-, 1.2.4.4, 1.8.1.4, 2.3.1.-
   NAD + CoA + (S)-3-methyl-2-oxopentanoate + H+_p+1 => NADH + CO2 + (S)-2-methylbutanoyl-CoA  (mitochondria)
   Genes: YALI1_D11159g and YALI1_F07630g and YALI1_D26360g and YALI1_D30866g

7. 2-methylpropanoyl-CoA:(acceptor) 2,3-oxidoreductase (R2117), EC 1.3.8.7, 1.3.8.1, 1.3.8.5, 1.3.99.-
   FAD [cytoplasm] + 2-Methylpropanoyl-CoA [cytoplasm] <=> FADH2 [mitochondria] + 2-Methylprop-2-enoyl-CoA [cytoplasm]
   Genes: YALI1_D19252g

8. (S)-3-Hydroxyisobutyryl-CoA hydro-lyase (R2116), EC 4.2.1.17
   H2O + 2-Methylprop-2-enoyl-CoA => (S)-3-Hydroxyisobutyryl-CoA  (cytoplasm)
   Genes: YALI1_B14044g

9. (S)-3-Hydroxyisobutyryl-CoA hydrolase (R2115), EC 3.1.2.4
   H2O + (S)-3-Hydroxyisobutyryl-CoA => H+_p+1 + CoA + (S)-3-Hydroxyisobutyrate  (cytoplasm)

10. 3-Methylbutanoyl-CoA:(acceptor) 2,3-oxidoreductase (R2082), EC 1.3.8.7, 1.3.8.4, 1.3.99.3, 1.3.99.10
   FAD + 3-Methylbutanoyl-CoA + 4 H+_p+1 => FADH2 + 3-Methylcrotonyl-CoA  (cytoplasm)
   Genes: COBRAProtein1003

11. 3-Hydroxy-2-methylpropanoate:NAD+ oxidoreductase (R2114), EC 1.1.1.31
   NAD + (S)-3-Hydroxyisobutyrate => H+_p+1 + NADH + (S)-Methylmalonate semialdehyde  (cytoplasm)
   Genes: YALI1_F03883g

12. (S)-Methylmalonate semialdehyde:NAD+ oxidoreductase (R2074), EC 1.2.1.3
   H2O + NAD + (S)-Methylmalonate semialdehyde => NADH + Methylmalonate  (cytoplasm)
   Genes: YALI1_B02194g or YALI1_C04093g or COBRAProtein147 or YALI1_F31215g

13. NO NAME (R2076)
   CoA + Methylmalonate => 3 H+_p+1 + H2O + (R)-Methylmalonyl-CoA  (cytoplasm)

14. (R)-Methylmalonyl-CoA CoA-carbonylmutase (R2075), EC 5.4.99.2
   (R)-Methylmalonyl-CoA => Succinyl-CoA  (cytoplasm)

15. (S)3-methyl-2-oxopentanoate (R2281), EC 1.2.4.4, 1.8.1.4, 2.3.1.-
   CoA + (S)-3-methyl-2-oxopentanoate => CO2 + m2057  (cytoplasm)
   Genes: YALI1_D11159g and YALI1_F07630g and YALI1_D26360g and YALI1_D30866g

16. (S)-2-methylbutanoyl-CoA:acceptor 2,3-oxidoreductase (R2282), EC 1.3.8.7, 1.3.8.1, 1.3.8.5
   m2057 <=> m2058  (cytoplasm)
   Genes: YALI1_D19252g

17. (2S,3S)-3-Hydroxy-2-methylbutanoyl-CoA hydro-liase (R2283), EC 4.2.1.17, 4.2.1.150
   H2O + m2058 => m2059  (cytoplasm)
   Genes: COBRAProtein1058

18. (2S,3S)-3-hydroxy-2-methylbutanoyl-CoA:NAD+ oxidoreductase (R2284), EC 1.1.1.35
   NAD + m2059 => NADH + m2060  (cytoplasm)

19. Acetyl-CoA:propanoyl-CoA 2-C-acetyltransferase; 2-methylacetoacetyl-CoA thiolase (R2285), EC 2.3.1.16
   CoA + m2060 => acetyl-CoA + Propanoyl-CoA  (cytoplasm)
   Genes: COBRAProtein1059

Genes: YALI1_D11159g, YALI1_F07630g, YALI1_D26360g, YALI1_D30866g, COBRAProtein982, YALI1_B19217g, YALI1_B02194g, YALI1_C04093g, COBRAProtein147, YALI1_F31215g, COBRAProtein1003, YALI1_F03883g, YALI1_B14044g, YALI1_D19252g, COBRAProtein1058, COBRAProtein1059